# Fatty acid metabolism - Streptomyces sp. VN1
KEGG pathway strv01212
Organism: Streptomyces sp. VN1 (Prokaryotes > Bacteria > Actinomycetota > Streptomyces)
Projected from a reference pathway through KEGG orthologs, so not all of it need apply to this organism.
Only part of this genome's gene assignments is listed here.
Class: Pathway map

beta-Oxidation (module M00087, complete in this genome):
1) Palmitoyl-CoA => trans-Hexadec-2-enoyl-CoA. Palmitoyl-CoA + FAD <=> trans-Hexadec-2-enoyl-CoA + FADH2 (R01279, EC 1.3.8.7). Catalysed by acyl-CoA dehydrogenase: EZV63_06680.
2) trans-Hexadec-2-enoyl-CoA <=> (S)-3-Hydroxyhexadecanoyl-CoA. (S)-3-Hydroxyhexadecanoyl-CoA <=> trans-Hexadec-2-enoyl-CoA + H2O (R04738, EC 4.2.1.17). Catalysed by enoyl-CoA hydratase: EZV63_25455.
3) (S)-3-Hydroxyhexadecanoyl-CoA <=> 3-Oxopalmitoyl-CoA. Reaction R04737.
4) 3-Oxopalmitoyl-CoA <=> Tetradecanoyl-CoA + Acetyl-CoA. Tetradecanoyl-CoA + Acetyl-CoA <=> CoA + 3-Oxopalmitoyl-CoA (R03991, EC 2.3.1.16). Catalysed by acetyl-CoA acyltransferase: EZV63_28370.
5) Tetradecanoyl-CoA => trans-Tetradec-2-enoyl-CoA. Tetradecanoyl-CoA + FAD <=> trans-Tetradec-2-enoyl-CoA + FADH2 (R03990, EC 1.3.8.7). Catalysed by acyl-CoA dehydrogenase: EZV63_06680.
6) trans-Tetradec-2-enoyl-CoA <=> (S)-3-Hydroxytetradecanoyl-CoA. (S)-3-Hydroxytetradecanoyl-CoA <=> trans-Tetradec-2-enoyl-CoA + H2O (R04740, EC 4.2.1.17). Catalysed by enoyl-CoA hydratase: EZV63_25455.
7) (S)-3-Hydroxytetradecanoyl-CoA <=> 3-Oxotetradecanoyl-CoA. Reaction R04739.
8) 3-Oxotetradecanoyl-CoA <=> Lauroyl-CoA + Acetyl-CoA. Lauroyl-CoA + Acetyl-CoA <=> CoA + 3-Oxotetradecanoyl-CoA (R03858, EC 2.3.1.16). Catalysed by acetyl-CoA acyltransferase: EZV63_28370.
9) Lauroyl-CoA => 2-trans-Dodecenoyl-CoA. Lauroyl-CoA + FAD <=> 2-trans-Dodecenoyl-CoA + FADH2 (R03857, EC 1.3.8.7). Catalysed by acyl-CoA dehydrogenase: EZV63_06680.
10) 2-trans-Dodecenoyl-CoA <=> (S)-3-Hydroxydodecanoyl-CoA. (S)-3-Hydroxydodecanoyl-CoA <=> 2-trans-Dodecenoyl-CoA + H2O (R04170, EC 4.2.1.17). Catalysed by enoyl-CoA hydratase: EZV63_25455.
11) (S)-3-Hydroxydodecanoyl-CoA <=> 3-Oxododecanoyl-CoA. Reaction R04741.
12) 3-Oxododecanoyl-CoA <=> Decanoyl-CoA + Acetyl-CoA. Decanoyl-CoA + Acetyl-CoA <=> CoA + 3-Oxododecanoyl-CoA (R04742, EC 2.3.1.16). Catalysed by acetyl-CoA acyltransferase: EZV63_28370.
13) Decanoyl-CoA => trans-Dec-2-enoyl-CoA. Decanoyl-CoA + FAD <=> trans-Dec-2-enoyl-CoA + FADH2 (R04754, EC 1.3.8.7). Catalysed by acyl-CoA dehydrogenase: EZV63_06680.
14) trans-Dec-2-enoyl-CoA <=> (S)-Hydroxydecanoyl-CoA. (S)-Hydroxydecanoyl-CoA <=> trans-Dec-2-enoyl-CoA + H2O (R04744, EC 4.2.1.17). Catalysed by enoyl-CoA hydratase: EZV63_25455.
15) (S)-Hydroxydecanoyl-CoA <=> 3-Oxodecanoyl-CoA. Reaction R04743.
16) 3-Oxodecanoyl-CoA <=> Octanoyl-CoA + Acetyl-CoA. Octanoyl-CoA + Acetyl-CoA <=> CoA + 3-Oxodecanoyl-CoA (R03778, EC 2.3.1.16). Catalysed by acetyl-CoA acyltransferase: EZV63_28370.
17) Octanoyl-CoA => trans-Oct-2-enoyl-CoA. Octanoyl-CoA + FAD <=> trans-Oct-2-enoyl-CoA + FADH2 (R03777, EC 1.3.8.7). Catalysed by acyl-CoA dehydrogenase: EZV63_06680.
18) trans-Oct-2-enoyl-CoA <=> (S)-3-Hydroxyoctanoyl-CoA. (S)-3-Hydroxyoctanoyl-CoA <=> trans-Oct-2-enoyl-CoA + H2O (R04746, EC 4.2.1.17). Catalysed by enoyl-CoA hydratase: EZV63_25455.
19) (S)-3-Hydroxyoctanoyl-CoA <=> 3-Oxooctanoyl-CoA. Reaction R04745.
20) 3-Oxooctanoyl-CoA <=> Hexanoyl-CoA + Acetyl-CoA. Hexanoyl-CoA + Acetyl-CoA <=> CoA + 3-Oxooctanoyl-CoA (R04747, EC 2.3.1.16). Catalysed by acetyl-CoA acyltransferase: EZV63_28370.
21) Hexanoyl-CoA => trans-Hex-2-enoyl-CoA. Hexanoyl-CoA + FAD <=> trans-Hex-2-enoyl-CoA + FADH2 (R04751, EC 1.3.8.7). Catalysed by acyl-CoA dehydrogenase: EZV63_06680.
22) trans-Hex-2-enoyl-CoA <=> (S)-Hydroxyhexanoyl-CoA. (S)-Hydroxyhexanoyl-CoA <=> trans-Hex-2-enoyl-CoA + H2O (R04749, EC 4.2.1.17). Catalysed by enoyl-CoA hydratase: EZV63_25455.
23) (S)-Hydroxyhexanoyl-CoA <=> 3-Oxohexanoyl-CoA. Reaction R04748.
24) 3-Oxohexanoyl-CoA <=> Butanoyl-CoA + Acetyl-CoA. Acetyl-CoA + Butanoyl-CoA <=> CoA + 3-Oxohexanoyl-CoA (R01177, EC 2.3.1.16). Catalysed by acetyl-CoA acyltransferase: EZV63_28370.
25) Butanoyl-CoA <=> Crotonoyl-CoA. Butanoyl-CoA + FAD <=> FADH2 + Crotonoyl-CoA (R01175, EC 1.3.8.7). Catalysed by acyl-CoA dehydrogenase: EZV63_06680.
26) Crotonoyl-CoA <=> (S)-3-Hydroxybutanoyl-CoA. (S)-3-Hydroxybutanoyl-CoA <=> Crotonoyl-CoA + H2O (R03026, EC 4.2.1.17). Catalysed by enoyl-CoA hydratase: EZV63_25455.
27) (S)-3-Hydroxybutanoyl-CoA <=> Acetoacetyl-CoA. Reaction R01975.
28) Acetoacetyl-CoA <=> Acetyl-CoA. 2 Acetyl-CoA <=> CoA + Acetoacetyl-CoA (R00238, EC 2.3.1.16). Catalysed by acetyl-CoA acyltransferase: EZV63_28370.

Further reactions:
- Acetoacetyl-[acp] => (3R)-3-Hydroxybutanoyl-[acyl-carrier protein]. (3R)-3-Hydroxybutanoyl-[acyl-carrier protein] + NADP+ <=> Acetoacetyl-[acp] + NADPH + H+ (R04533, EC 1.1.1.100). Catalysed by 3-oxoacyl-[acyl-carrier protein] reductase: EZV63_14145.
- 3-Oxohexanoyl-[acp] => (3R)-3-Hydroxyhexanoyl-[acyl-carrier protein]. (3R)-3-Hydroxyhexanoyl-[acyl-carrier protein] + NADP+ <=> 3-Oxohexanoyl-[acp] + NADPH + H+ (R04953, EC 1.1.1.100). Catalysed by 3-oxoacyl-[acyl-carrier protein] reductase: EZV63_14145.
- 3-Oxooctanoyl-[acp] => (3R)-3-Hydroxyoctanoyl-[acyl-carrier protein]. (3R)-3-Hydroxyoctanoyl-[acyl-carrier protein] + NADP+ <=> 3-Oxooctanoyl-[acp] + NADPH + H+ (R04536, EC 1.1.1.100). Catalysed by 3-oxoacyl-[acyl-carrier protein] reductase: EZV63_14145.
- 3-Oxodecanoyl-[acp] => (3R)-3-Hydroxydecanoyl-[acyl-carrier protein]. (3R)-3-Hydroxydecanoyl-[acyl-carrier protein] + NADP+ <=> 3-Oxodecanoyl-[acp] + NADPH (R04534, EC 1.1.1.100). Catalysed by 3-oxoacyl-[acyl-carrier protein] reductase: EZV63_14145.
- 3-Oxododecanoyl-[acp] => (3R)-3-Hydroxydodecanoyl-[acyl-carrier protein]. (3R)-3-Hydroxydodecanoyl-[acyl-carrier protein] + NADP+ <=> 3-Oxododecanoyl-[acp] + NADPH + H+ (R04964, EC 1.1.1.100). Catalysed by 3-oxoacyl-[acyl-carrier protein] reductase: EZV63_14145.
- 3-Oxotetradecanoyl-[acp] => (3R)-3-Hydroxytetradecanoyl-[acyl-carrier protein]. (3R)-3-Hydroxytetradecanoyl-[acyl-carrier protein] + NADP+ <=> 3-Oxotetradecanoyl-[acp] + NADPH + H+ (R04566, EC 1.1.1.100). Catalysed by 3-oxoacyl-[acyl-carrier protein] reductase: EZV63_14145.
- 3-Oxohexadecanoyl-[acp] => (3R)-3-Hydroxypalmitoyl-[acyl-carrier protein]. (3R)-3-Hydroxypalmitoyl-[acyl-carrier protein] + NADP+ <=> 3-Oxohexadecanoyl-[acp] + NADPH + H+ (R04543, EC 1.1.1.100). Catalysed by 3-oxoacyl-[acyl-carrier protein] reductase: EZV63_14145.
- Hexadecanoic acid => Palmitoyl-CoA. ATP + Hexadecanoic acid + CoA <=> AMP + Palmitoyl-CoA + Diphosphate (R01280, EC 6.2.1.3). Catalysed by long-chain-fatty-acid---CoA ligase: EZV63_02550.
- 3-Oxostearoyl-[acp] => (3R)-3-Hydroxyoctadecanoyl-[acyl-carrier protein]. 3-Oxostearoyl-[acp] + NADPH + H+ <=> (3R)-3-Hydroxyoctadecanoyl-[acyl-carrier protein] + NADP+ (R07763, EC 1.1.1.100). Catalysed by 3-oxoacyl-[acyl-carrier protein] reductase: EZV63_14145.
- Links Octadecanoyl-[acyl-carrier protein] and Oleoyl-[acyl-carrier protein]. Octadecanoyl-[acyl-carrier protein] + 2 Reduced ferredoxin + Oxygen + 2 H+ <=> Oleoyl-[acyl-carrier protein] + 2 Oxidized ferredoxin + 2 H2O (R03370, EC 1.14.19.2). Catalysed by acyl-[acyl-carrier protein] desaturase: EZV63_26180.

Modules complete in this genome:
- beta-Oxidation, acyl-CoA synthesis (M00086)
- beta-Oxidation (M00087)
